Squalene and cholesterol synthesis in Bacillus subtilis str 168
Subsystem of AGORA2 Bacillus subtilis str 168, a genome-scale metabolic model of Bacillus subtilis str 168, version 2.01. It holds 3 reactions and 4 genes.

- CoA + H+ + Hydroxymethylglutaryl-CoA ⇌ Acetoacetyl-CoA + Acetyl-CoA + H2O in the cytosol. Hydroxymethylglutaryl CoA synthase (EC 2.3.3.10), encoded by g.423.peg.90.
- Isopentenyl diphosphate ⇌ Dimethylallyl diphosphate in the cytosol. Isopentenyl-Diphosphate D-Isomerase (EC 5.3.3.2), encoded by g.423.peg.1163.
- ATP + (R)-mevalonate → (R)-5-phosphonatomevalonate(3-) + ADP + H+ in the cytosol. Mevalonate Kinase (ATP) Cytosol, encoded by g.423.peg.3371 or g.423.peg.3906.

Genes: g.423.peg.90, g.423.peg.1163, g.423.peg.3371, g.423.peg.3906